Threonine and Lysine Metabolism in an organism or community that the file does not name
Subsystem of SRR9206426.asm1 (Gibbons-Lab/2021_microbiome_course_data), a genome-scale metabolic model of an organism or community that the file does not name. It holds 16 reactions and 20 genes.
The model file names no subsystems; reactions are grouped by the subsystem or pathway that their identifiers have in BiGG, VMH, KEGG or MetaCyc, so a group may be only a fragment of its pathway.

reaction | equation | compartment | EC | gene rule | PMID
Aspartate kinase | L-Aspartate + ATP <-> 4-Phospho-L-aspartate + ADP | cytosol | 2.7.2.4 | k141_11_20 or k141_33_12 | -
Aspartate-semialdehyde dehydrogenase | L-Aspartate 4-semialdehyde + NADP+ + Phosphate <-> 4-Phospho-L-aspartate + H+ + NADPH | cytosol | 1.2.1.11 | k141_47_115 | -
L-allo-threonine dehydrogenase | L-Allo-threonine + NADP+ <-> L-2-Amino-3-oxobutanoate + H+ + NADPH | cytosol | 1.1.1.381 | k141_49_240 | -
Homoserine dehydrogenase (NADPH) | L-Homoserine + NADP+ <-> L-Aspartate 4-semialdehyde + H+ + NADPH | cytosol | 1.1.1.3 | k141_33_12 | -
Dihydrodipicolinate synthase | L-Aspartate 4-semialdehyde + Pyruvate -> 2,3-Dihydrodipicolinate + 2 H2O + H+ | cytosol | - | k141_26_104 | -
Dihydrodipicolinate reductase (NADPH) | 2,3-Dihydrodipicolinate + H+ + NADPH -> NADP+ + 2,3,4,5-Tetrahydrodipicolinate | cytosol | 1.3.1.26 | k141_35_266 | -
Tetrahydrodipicolinate succinylase | H2O + Succinyl-CoA + 2,3,4,5-Tetrahydrodipicolinate -> CoA + N-Succinyl-2-L-amino-6-oxoheptanedioate | cytosol | 2.3.1.117 | k141_20_22 | -
Succinyldiaminopimelate transaminase | 2-Oxoglutarate + N-Succinyl-LL-2,6-diaminoheptanedioate <-> L-Glutamate + N-Succinyl-2-L-amino-6-oxoheptanedioate | cytosol | 2.6.1.17 | k141_35_330 or k141_45_42 or k141_47_44 or k141_49_111 or k141_8_86 | -
Phospho-L-threonine phosphatase (periplasmic) | H2O + L-Threonine O-3-phosphate -> Phosphate + L-Threonine | periplasm | 3.1.3 | k141_47_76 | -
Succinyl-diaminopimelate desuccinylase | H2O + N-Succinyl-LL-2,6-diaminoheptanedioate -> LL-2,6-Diaminoheptanedioate + Succinate | cytosol | 3.5.1.18 | k141_18_62 | -
Diaminopimelate epimerase | LL-2,6-Diaminoheptanedioate <-> Meso-2,6-Diaminoheptanedioate | cytosol | 5.1.1.7 | k141_30_4 | -
Diaminopimelate decarboxylase | Meso-2,6-Diaminoheptanedioate + H+ -> CO2 + L-Lysine | cytosol | 4.1.1.20 | k141_11_19 | -
Lysine decarboxylase | H+ + L-Lysine -> 1,5-Diaminopentane + CO2 | cytosol | 4.1.1.18 | k141_35_13 | -
L-allo-Threonine Aldolase | L-Allo-threonine -> Acetaldehyde + Glycine | cytosol | - | k141_10_13 or k141_15_16 | -
Threonine synthase | H2O + O-Phospho-L-homoserine -> Phosphate + L-Threonine | cytosol | 4.2.3.1 | k141_33_14 | -
Threonine aldolase | L-Threonine -> Acetaldehyde + Glycine | cytosol | 4.1.2.48, 4.1.2.5 | k141_10_13 or k141_15_16 | -

Genes: k141_47_115, k141_11_20, k141_33_12, k141_49_240, k141_11_19, k141_30_4, k141_35_266, k141_26_104, k141_35_13, k141_47_76, k141_18_62, k141_35_330, k141_45_42, k141_47_44, k141_49_111, k141_8_86, k141_20_22, k141_10_13, k141_15_16, k141_33_14